One subsystem of KBase model GCF_000737575.1, a genome-scale metabolic model of Synechococcus sp. KORDI-49: 46 reactions and 38 genes.
The model file names no subsystems; reactions are grouped by the subsystem or pathway that their identifiers have in BiGG, VMH, KEGG or MetaCyc, so a group may be only a fragment of its pathway.

reaction | equation | compartment | EC | gene rule | PMID
Uroporphyrinogen I carboxy-lyase | 4 H+ + UroporphyrinogenI <-> 4 CO2 + CoproporphyrinogenI | cytosol | 4.1.1.37 | KR49_RS00405 | -
chlorophyllide-a:NADP+ oxidoreductase | NADPH + H+ + Divinyl chlorophyllide a <-> NADP + Chlorophyllide | cytosol | 1.3.1.75 | KR49_RS03090 | -
ATP-dependent ferredoxin:protochlorophyllide-a 7,8-oxidoreductase | H2O + ATP + H+ + Protochlorophyllide <-> ADP + Phosphate + Chlorophyllide | cytosol | 1.18.-.-, 1.3.7.7 | KR49_RS11870 or KR49_RS11865 or KR49_RS11860 | -
chlorophyllide-a:phytyl-diphosphate phytyltransferase | H+ + Chlorophyllide + Phytyl diphosphate <-> PPi + Chlorophyll a | cytosol | 2.5.1.62 | KR49_RS12185 | -
Chlorophyllide-a:NADP+ 7,8-oxidoreductase | NADP + Chlorophyllide <-> NADPH + H+ + Protochlorophyllide | cytosol | 1.3.1.33 | KR49_RS11855 and KR49_RS02320 | -
chlorophyllide-a:NADP+ oxidoreductase | NADPH + H+ + Divinylprotochlorophyllide <-> NADP + Protochlorophyllide | cytosol | 1.3.1.75 | KR49_RS03090 | -
S-Adenosyl-L-methionine:precorrin-4 C20-methyltransferase | S-Adenosyl-L-methionine + Precorrin 2 <-> S-Adenosyl-homocysteine + H+ + Precorrin 3A | cytosol | 2.1.1.130 | KR49_RS04785 | -
cobalt-precorrin-4 methyltransferase | S-Adenosyl-L-methionine + Cobalt-precorrin 4 <-> S-Adenosyl-homocysteine + H+ + Cobalt-precorrin 5 | cytosol | 2.1.1.133 | KR49_RS11260 | -
S-adenosyl-L-methionine:precorrin-4 C11 methyltransferase | S-Adenosyl-L-methionine + Precorrin 4 <-> S-Adenosyl-homocysteine + H+ + Precorrin 5 | cytosol | 2.1.1.133 | KR49_RS11260 | -
S-Adenosyl-L-methionine:precorrin-3B C17-methyltransferase | S-Adenosyl-L-methionine + Precorrin 3B <-> S-Adenosyl-homocysteine + 2 H+ + Precorrin 4 | cytosol | 2.1.1.131 | KR49_RS09905 | -
precorrin-3B C17-methyltransferase | S-Adenosyl-L-methionine + Cobalt-precorrin 3 <-> S-Adenosyl-homocysteine + Cobalt-precorrin 4 | cytosol | 2.1.1.131 | KR49_RS09905 | -
S-adenosyl-L-methionine:magnesium-protoporphyrin-IX O-methyltransferase | S-Adenosyl-L-methionine + Mg-protoporphyrin IX <-> S-Adenosyl-homocysteine + Mg-Protoporphyrin IX 13-monomethyl ester | cytosol | 2.1.1.11 | KR49_RS06995 | -
magnesium-protoporphyrin-IX 13-monomethyl ester,NADPH:oxygen oxidoreductase (hydroxylating) | NADPH + O2 + H+ + Mg-Protoporphyrin IX 13-monomethyl ester <-> H2O + NADP + 13(1)-Hydroxy-Mg-protoporphyrin IX 13-monomethyl ester | cytosol | 1.14.13.81 | KR49_RS02060 | -
magnesium-protoporphyrin-IX 13-monomethyl ester,NADPH:oxygen oxidoreductase (hydroxylating) | NADPH + O2 + H+ + 13(1)-Hydroxy-Mg-protoporphyrin IX 13-monomethyl ester <-> 2 H2O + NADP + 13(1)-Oxo-Mg-protoporphyrin IX 13-monomethyl ester | cytosol | 1.14.13.81 | KR49_RS02060 | -
magnesium-protoporphyrin-IX 13-monomethyl ester,NADPH:oxygen oxidoreductase (hydroxylating) | NADPH + O2 + 13(1)-Oxo-Mg-protoporphyrin IX 13-monomethyl ester <-> 2 H2O + NADP + Divinylprotochlorophyllide | cytosol | 1.14.13.81 | KR49_RS02060 | -
chlorophyllide-a:NADP+ 7,8-oxidoreductase | NADP + Divinyl chlorophyllide a <-> NADPH + H+ + Divinylprotochlorophyllide | cytosol | 1.3.1.33 | KR49_RS11855 and KR49_RS02320 | -
ATP:cob(I)yrinic acid-a,c-diamide Cobeta-adenosyltransferase | ATP + H+ + Cob(I)yrinate diamide <-> Triphosphate + Adenosyl cobyrinate diamide | cytosol | 2.5.1.17 | KR49_RS09535 and KR49_RS10220 and KR49_RS11730 | -
ATP:cobinamide Cobeta-adenosyltransferase | ATP + H+ + Cobinamide <-> Triphosphate + Adenosyl cobinamide | cytosol | 2.5.1.17 | KR49_RS09535 and KR49_RS11730 and KR49_RS10220 | -
Adenosyl cobinamide kinase | ATP + Adenosyl cobinamide <-> ADP + H+ + Adenosyl cobinamide phosphate | cytosol | 2.7.1.156 | KR49_RS01955 | -
adenosylcobyric acid:(R)-1-aminopropan-2-yl phosphate ligase | ATP + (R)-1-Aminopropan-2-yl phosphate + Adenosylcobyric acid <-> ADP + Phosphate + H+ + Adenosyl cobinamide phosphate | cytosol | 6.3.1.10 | KR49_RS12505 | -
Adenosyl cobinamide phosphate guanyltransferase | GTP + Adenosyl cobinamide phosphate <-> PPi + H+ + Adenosylcobinamide-GDP | cytosol | 2.7.7.62 | KR49_RS01955 | -
Adenosylcobalamin 5'-phosphate synthase | alpha-Ribazole + Adenosylcobinamide-GDP <-> H+ + GMP + Calomide | cytosol | 2.7.8.26 | KR49_RS09370 | -
rxn04413 | GTP + Adenosyl cobinamide <-> GDP + H+ + Adenosyl cobinamide phosphate | cytosol | 2.7.1.156 | KR49_RS01955 | -
adenosylcobyric acid:(R)-1-aminopropan-2-ol ligase (ADP-forming) | ATP + 1-Aminopropan-2-ol + Adenosylcobyric acid <-> ADP + Phosphate + H+ + Adenosyl cobinamide | cytosol | 6.3.1.10 | KR49_RS12505 | -
adenosylcobyric acid synthase (glutamine-hydrolysing) | 4 H2O + 4 ATP + 4 L-Glutamine + Adenosyl cobyrinate diamide <-> 4 ADP + 4 Phosphate + 4 L-Glutamate + 4 H+ + Adenosylcobyric acid | cytosol | 6.3.5.10 | KR49_RS11965 | -
L-Glutamate:tRNA(Glu) ligase (AMP-forming) | ATP + L-Glutamate + tRNA-Glu -> PPi + AMP + H+ + L-Glutamyl-tRNA-Glu | cytosol | 6.1.1.17, 6.1.1.24 | KR49_RS11345 | -
L-glutamate-semialdehyde: NADP+ oxidoreductase(L-glutamyl-tRNA(Glu)-forming) | NADPH + H+ + L-Glutamyl-tRNA-Glu <-> NADP + L-Glutamate1-semialdehyde + tRNA-Glu | cytosol | 1.2.1.70 | KR49_RS02385 | -
(S)-4-Amino-5-oxopentanoate 4,5-aminomutase | 5-Aminolevulinate <-> L-Glutamate1-semialdehyde | cytosol | 5.4.3.8 | KR49_RS11435 | -
5-aminolevulinate hydro-lyase (adding 5-aminolevulinate and cyclizing; porphobilinogen-forming) | 2 5-Aminolevulinate -> 2 H2O + H+ + Porphobilinogen | cytosol | 4.2.1.24 | KR49_RS10770 | -
porphobilinogen:(4-[2-carboxyethyl]-3-[carboxymethyl]pyrrol-2-yl)methyltransferase (hydrolysing) | H2O + 4 Porphobilinogen -> 4 NH3 + Hydroxymethylbilane | cytosol | 2.5.1.61, 4.3.1.8 | KR49_RS11540 | -
Hydroxymethylbilane hydro-lyase(cyclizing) | Hydroxymethylbilane <-> H2O + UroporphyrinogenIII | cytosol | 4.2.1.75 | KR49_RS06640 | -
Uroporphyrinogen-III carboxy-lyase | 4 H+ + UroporphyrinogenIII <-> 4 CO2 + CoproporphyrinogenIII | cytosol | 4.1.1.37 | KR49_RS00405 | -
Coproporphyrinogen:oxygen oxidoreductase(decarboxylating) | O2 + 2 H+ + CoproporphyrinogenIII <-> 2 H2O + 2 CO2 + ProtoporphyrinogenIX | cytosol | 1.3.3.3 | KR49_RS12530 or KR49_RS10285 | -
Protoporphyrinogen-IX:oxygen oxidoreductase | 3 O2 + 2 ProtoporphyrinogenIX -> 6 H2O + 2 Protoporphyrin | cytosol | 1.3.3.4 | - | -
Magnesium-protoporphyrin IX chelatase | H2O + ATP + Mg + Protoporphyrin <-> ADP + Phosphate + 3 H+ + Mg-protoporphyrin IX | cytosol | 6.6.1.1 | KR49_RS04435 or KR49_RS03810 or KR49_RS09225 | -
protoheme ferro-lyase (protoporphyrin-forming) | Protoporphyrin + Fe2+ <-> Heme + 2 H+ | cytosol | 4.99.1.1 | KR49_RS11745 | -
protoheme IX farnesyltransferase | H2O + Heme + Farnesyldiphosphate <-> PPi + H+ + hemeO | cytosol | 2.5.1.- | KR49_RS11185 | -
L-threonine-O-3-phosphate carboxy-lyase | H+ + L-Threonine phosphate -> CO2 + (R)-1-Aminopropan-2-yl phosphate | cytosol | 4.1.1.81 | KR49_RS07205 | -
precorrin-8X methylmutase | 2 H+ + Cobalt-precorrin 8 <-> Cobyrinate | cytosol | 5.4.1.2, 5.4.99.60 | KR49_RS08515 | -
Fe(II):oxygen oxidoreductase | O2 + 4 H+ + 4 Fe2+ <-> 2 H2O + 4 fe3 | cytosol | 1.16.3.1 | KR49_RS07685 | -
Nicotinate-nucleotide:dimethylbenzimidazole phospho-D-ribosyltransferase | Nicotinate ribonucleotide + Dimethylbenzimidazole <-> H+ + Niacin + alpha-Ribazole 5'-phosphate | cytosol | 2.4.2.21 | KR49_RS11135 | -
alpha-ribazole 5-phosphate phosphatase | H2O + alpha-Ribazole 5'-phosphate -> Phosphate + alpha-Ribazole | cytosol | 3.1.3.73 | - | -
Precorrin 8X 11,12-methylmutase | 3 H+ + Precorrin 8 <-> Hydrogenobyrinate | cytosol | 5.4.1.2, 5.4.99.61 | KR49_RS08515 | -
S-Adenosyl-L-methionine:uroporphyrin-III C-methyltransferase | NAD + Precorrin 2 -> NADH + 2 H+ + Sirohydrochlorin | cytosol | 1.3.1.76 | - | -
sirohydrochlorin cobalt-lyase | Co2+ + Sirohydrochlorin <-> 2 H+ + Cobalt-precorrin 2 | cytosol | 4.99.1.3 | KR49_RS03720 | -
S-Adenosyl-L-methionine:uroporphyrin-III C-methyltransferase | Sirohydrochlorin + Fe2+ -> 2 H+ + Siroheme | cytosol | 4.99.1.4 | - | -

Subsystem: Porphyrin and chlorophyll metabolism